One subsystem of GCA_000011065.1 (dienerlab/2026_strain_course), a genome-scale metabolic model of an organism or community that the file does not name: 3 reactions and 1 gene.

- NAD + CoA + Acetaldehyde <-> H+ + NADH + Acetyl-CoA in the cytosol. acetaldehyde:NAD+ oxidoreductase (CoA-acetylating) (EC 1.2.1.10), no gene assigned.
- NAD + CoA + Butanal <-> H+ + NADH + Butyryl-CoA in the cytosol. butanal:NAD+ oxidoreductase (CoA-acylating) (EC 1.2.1.10), no gene assigned.
- Pyruvate + Ciliatine <-> L-Alanine + Phosphonoacetaldehyde in the cytosol. (2-Aminoethyl)phosphonate:pyruvate aminotransferase (EC 2.6.1.37), encoded by AE015928_1_1763.

Subsystem: 2-aminoethylphosphonate degradation I